One subsystem of Xfm1158 (MetExplore/met4j), a genome-scale metabolic model of an organism or community that the file does not name: 58 reactions and 1 gene.

reaction | equation | compartment | EC | gene rule | PMID
EX_glu_L_e | ⇌ L_Glutamate | extracellular space | - | No_Assignment | -
DM_MEOH | Methanol → | extracellular space | - | No_Assignment | -
EX_URA_e | ⇌ Uracil | extracellular space | - | No_Assignment | -
DM_DAD_5 | 5 Deoxyadenosine → | cytosol | - | No_Assignment | -
DM_FOR | Formate → | extracellular space | - | No_Assignment | -
DM_GCALD | Glycolaldehyde → | cytosol | - | No_Assignment | -
DM_E4P | D Erythrose 4 phosphate → | cytosol | - | No_Assignment | -
O2 exchange | ⇌ Dioxygen | extracellular space | - | No_Assignment | -
Co2+ exchange | ⇌ Cobalt Co2 | extracellular space | - | No_Assignment | -
H2O exchange | ⇌ H2O | extracellular space | - | No_Assignment | -
CO2 exchange | ⇌ CO2 | extracellular space | - | No_Assignment | -
Ammonia exchange | ⇌ Ammonium | extracellular space | - | No_Assignment | -
DM_FRMD | Formamide → | cytosol | - | No_Assignment | -
D-Fructose exchange | ⇌ D_Fructose | extracellular space | - | No_Assignment | -
DM_LesA_e | LesA → | extracellular space | - | No_Assignment | -
Sulfite exchange | ⇌ Sulfite | extracellular space | - | No_Assignment | -
Sink needed to allow S Adenosyl 4 methylthio 2 oxobutanoate to leave system | S Adenosyl 4 methylthio 2 oxobutanoate → | cytosol | - | No_Assignment | -
EX_chitin_polymer_e | ⇌ chitin_polymer | extracellular space | - | No_Assignment | -
EX_rib_D_e | ⇌ D-Ribose | extracellular space | - | No_Assignment | -
DM_BIOMASS_c | BIOMASS_XF → | cytosol | - | No_Assignment | -
K+ exchange | ⇌ potassium | extracellular space | - | No_Assignment | -
Trehalose exchange | ⇌ Trehalose | extracellular space | - | No_Assignment | -
D-Glucosamine exchange | ⇌ D-Glucosamine | extracellular space | - | No_Assignment | -
Dextrin exchange | ⇌ Dextrin C12H20O10 | extracellular space | - | No_Assignment | -
Fe3+ exchange | ⇌ Iron 3 | extracellular space | - | No_Assignment | -
Myo-Inositol exchange | ⇌ myo_Inositol | extracellular space | - | No_Assignment | -
4-Aminobutanoate exchange | ⇌ 4_Aminobutanoate | extracellular space | - | No_Assignment | -
Pyruvate exchange | ⇌ Pyruvate | extracellular space | - | No_Assignment | -
Molybdate exchange | ⇌ Molybdate | extracellular space | - | No_Assignment | -
EX_glc_D_e | ⇌ D_Glucose | extracellular space | - | No_Assignment | -
EX_gln_L_e | ⇌ L_Glutamine | extracellular space | - | No_Assignment | -
DM_ADE | Adenine → | extracellular space | - | No_Assignment | -
Citrate exchange | ⇌ Citrate | extracellular space | - | No_Assignment | -
Phosphate exchange | ⇌ Phosphate | extracellular space | - | No_Assignment | -
Acetate exchange | ⇌ Acetate | extracellular space | - | No_Assignment | -
EX s LPAREN e RPAREN | ⇌ Sulfur | extracellular space | - | No_Assignment | -
EX_xyl_D_e | ⇌ D-Xylose | extracellular space | - | No_Assignment | -
Mn2+ exchange | ⇌ Mn2 | extracellular space | - | No_Assignment | -
EX_arg_L_e | ⇌ L_Arginine | extracellular space | - | No_Assignment | -
EX_ala_L_e | ⇌ L_Alanine | extracellular space | - | No_Assignment | -
DM_EPS_XF_e | EPS_XF → | extracellular space | - | No_Assignment | -
D-Mannose exchange | ⇌ D-Mannose | extracellular space | - | No_Assignment | -
Sulfate exchange | ⇌ Sulfate | extracellular space | - | No_Assignment | -
EX_lys_L_e | ⇌ L_Lysine | extracellular space | - | No_Assignment | -
EX_pro_L_e | ⇌ L_Proline | extracellular space | - | No_Assignment | -
Calcium exchange | ⇌ Calcium | extracellular space | 3.6.3.8 | No_Assignment | -
Zinc exchange | ⇌ Zinc | extracellular space | - | No_Assignment | -
Mg exchange | ⇌ Magnesium | extracellular space | - | No_Assignment | -
Fe2+ exchange | ⇌ Iron 2 | extracellular space | - | No_Assignment | -
Ni2+ exchange | ⇌ nickel | extracellular space | - | No_Assignment | -
Ornithine exchange | ⇌ Ornithine | extracellular space | - | No_Assignment | -
EX_asp_L_e | ⇌ L_Aspartate | extracellular space | - | No_Assignment | -
H+ exchange | ⇌ H+ | extracellular space | - | No_Assignment | -
Cu2+ exchange | ⇌ Copper 2 | extracellular space | - | No_Assignment | -
Chloride exchange | ⇌ Chloride | extracellular space | - | No_Assignment | -
D-Galactose exchange | ⇌ D_Galactose | extracellular space | - | No_Assignment | -
EX_his_L_e | ⇌ L_Histidine | extracellular space | - | No_Assignment | -
Glycerol exchange | ⇌ Glycerol | extracellular space | - | No_Assignment | -

Subsystem: Extracellular exchange